Oxidative Phosphorylation in an organism or community that the file does not name
Subsystem of ThominisUnknown (maureencarey/paradigm), a genome-scale metabolic model of an organism or community that the file does not name. It holds 7 reactions and 9 genes.
The model file names no subsystems; reactions are grouped by the subsystem or pathway that their identifiers have in BiGG, VMH, KEGG or MetaCyc, so a group may be only a fragment of its pathway.

1. Thioredoxin reductase (NADPH), EC 1.6.4.5, 1.8.1.9
   H+ + NADPH + Oxidized thioredoxin => NADP+ + Reduced thioredoxin  (cytosol)
   Genes: THOM_1656-t26_1-p1

2. Glycerol-3-phosphate dehydrogenase (menaquinone-8)
   Glycerol 3-phosphate + Menaquinone 8 => Dihydroxyacetone phosphate + Menaquinol 8  (cytosol)
   Genes: THOM_1639-t26_1-p1

3. Glycerol-3-phosphate dehydrogenase (ubiquinone-8)
   Glycerol 3-phosphate + Ubiquinone-8 => Dihydroxyacetone phosphate + Ubiquinol-8  (cytosol)
   Genes: THOM_1639-t26_1-p1

4. Cytochrome oxidase bd (ubiquinol-8: 2 protons)
   2 H+ [cytosol] + 0.5 O2 [cytosol] + Ubiquinol-8 [cytosol] => H2O [cytosol] + 2 H+ [extracellular space] + Ubiquinone-8 [cytosol]
   Genes: THOM_2794-t26_1-p1

5. Calcium transport via ABC system, EC 3.6.3.8
   ATP [cytosol] + Calcium [extracellular space] + H2O [cytosol] => ADP [cytosol] + Calcium [cytosol] + H+ [cytosol] + Phosphate [cytosol]
   Genes: THOM_2306-t26_1-p1 or THOM_2789-t26_1-p1

6. Glycerol-3-phosphate dehydrogenase (demethylmenaquinone-8), EC 1.1.99.5
   2-Demethylmenaquinone 8 + Glycerol 3-phosphate => 2-Demethylmenaquinol 8 + Dihydroxyacetone phosphate  (cytosol)
   Genes: THOM_1639-t26_1-p1

7. ATP synthase (four protons for one ATP), EC 3.6.3.14
   ADP [cytosol] + 4 H+ [extracellular space] + Phosphate [cytosol] => ATP [cytosol] + H2O [cytosol] + 3 H+ [cytosol]
   Genes: (THOM_0580-t26_1-p1 and THOM_1747-t26_1-p1 and THOM_2116-t26_1-p1 and THOM_2892-t26_1-p1) or (THOM_0580-t26_1-p1 and THOM_1747-t26_1-p1 and THOM_2892-t26_1-p1) or (THOM_1747-t26_1-p1 and THOM_2116-t26_1-p1 and THOM_2892-t26_1-p1) or (THOM_1747-t26_1-p1 and THOM_2116-t26_1-p1) or (THOM_1747-t26_1-p1 and THOM_2892-t26_1-p1) or THOM_1747-t26_1-p1 or THOM_2116-t26_1-p1